AGORA2 Escherichia coli KTE163: Thiamine metabolism
Organism: Escherichia coli KTE163
15 reactions and 22 genes.

1. 4-amino-5-hydroxymethyl-2-methylpyrimidine synthetase
   5-amino-1-(5-phospho-D-ribosyl)imidazole + Water → 4-Amino-5-hydroxymethyl-2-methylpyrimidine + glycolaldehyde + 0.5 O2 + hydrogenphosphate  (cytosol)
   Genes: WKG_RS02200

2. hydroxymethylpyrimidine kinase (ATP), EC 2.7.1.49
   4-Amino-5-hydroxymethyl-2-methylpyrimidine + ATP → 4-Amino-2-methyl-5-phosphomethylpyrimidine + ADP + proton  (cytosol)
   Genes: WKG_RS11545

3. phosphomethylpyrimidine kinase, EC 2.7.4.7
   4-Amino-2-methyl-5-phosphomethylpyrimidine + ATP → 2-Methyl-4-amino-5-hydroxymethylpyrimidine diphosphate + ADP  (cytosol)
   Genes: 1169396.3.2457_18.peg

4. thiamine-phosphate diphosphorylase, EC 2.5.1.3
   2-Methyl-4-amino-5-hydroxymethylpyrimidine diphosphate + 4-Methyl-5-(2-phosphoethyl)-thiazole + proton → Diphosphate + Thiamin monophosphate  (cytosol)
   Genes: WKG_RS02205

5. Thiamin Phosphatase, EC 3.1.3.1, 3.1.3.100, 3.1.3.2
   Water + Thiamin monophosphate → hydrogenphosphate + Thiamin  (cytosol)

6. thiamine kinase, EC 2.7.1.89
   ATP + Thiamin → ADP + proton + Thiamin monophosphate  (cytosol)
   Genes: WKG_RS17230 or WP_001116566.1

7. thiamine-phosphate kinase, EC 2.7.4.16
   ATP + Thiamin monophosphate → ADP + Thiamine diphosphate  (cytosol)
   Genes: WP_000742089.1 or WKG_RS20860

8. Thiamine-phosphate diphosphorylase
   2-Methyl-4-amino-5-hydroxymethylpyrimidine diphosphate + 4-Methyl-5-[2-(phosphonooxy)ethyl]-1,3-thiazole-2-carboxylate + 2 proton ⇌ Carbon dioxide + Diphosphate + Thiamin monophosphate  (cytosol)
   Genes: 1169396.3.4414_5.peg

9. thiaminase, EC 3.5.99.2
   Water + Thiamin → 4-Amino-5-hydroxymethyl-2-methylpyrimidine + 4-Methyl-5-(2-hydroxyethyl)-thiazole + proton  (cytosol)
   Genes: WKG_RS19435 or WP_001237072.1 or WP_000766900.1

10. hydroxyethylthiazole kinase, EC 2.7.1.50
   4-Methyl-5-(2-hydroxyethyl)-thiazole + ATP → 4-Methyl-5-(2-phosphoethyl)-thiazole + ADP + proton  (cytosol)
   Genes: WKG_RS11540 or WP_001195605.1

11. 4-amino-2-methyl-5-phosphomethylpyrimidine synthetase
   5-amino-1-(5-phospho-D-ribosyl)imidazole + Water + Nicotinamide adenine dinucleotide → 4-Amino-2-methyl-5-phosphomethylpyrimidine + 2 Formate + 3 proton + Nicotinamide adenine dinucleotide - reduced  (cytosol)

12. 4-amino-2-methyl-5-phosphomethylpyrimidine synthetase
   5-amino-1-(5-phospho-D-ribosyl)imidazole + S-Adenosyl-L-methionine → 4-Amino-2-methyl-5-phosphomethylpyrimidine + carbon monoxide + 5-Deoxyadenosine + Formate + 2 proton + L-methionine  (cytosol)
   Genes: 1169396.3.4415_16.peg

13. tRNA uracil 4-sulfurtransferase
   Adenylyl-[ThiS protein] + S-sulfanylcysteine-[IscS protein] + Nicotinamide adenine dinucleotide phosphate - reduced ⇌ AMP + HS-[IscS protein] + Nicotinamide adenine dinucleotide phosphate + Thiocarboxy-[ThiS protein]  (cytosol)
   Genes: 1169396.3.521_21.peg

14. Thiazole synthase
   1-deoxy-D-xylulose 5-phosphate + Iminoglycine + Thiocarboxy-[ThiS protein] ⇌ 2-[(2R,5Z)-2-Carboxy-4-methylthiazol-5(2H)-ylidene]ethyl phosphate + 2 Water + proton + [ThiS protein]  (cytosol)
   Genes: 1169396.3.4411.peg

15. thiazole phosphate synthesis
   ATP + L-cysteine + 1-deoxy-D-xylulose 5-phosphate + L-tyrosine → 4-Hydroxy-benzyl alcohol + 4-Methyl-5-(2-phosphoethyl)-thiazole + L-alanine + AMP + Carbon dioxide + Water + proton + Diphosphate  (cytosol)
   Genes: WKG_RS02220 and WP_000144602.1 and (WP_001166230.1 or WKG_RS02215) and unknown gene and WKG_RS02210 and unknown gene